Mycolic acid biosynthesis - Bacillus thuringiensis serovar kurstaki YBT-1520
KEGG pathway bthr00074
Organism: Bacillus thuringiensis serovar kurstaki YBT-1520 (Prokaryotes > Bacteria > Bacilli > Bacillus)
Projected from a reference pathway through KEGG orthologs, so not all of it need apply to this organism.
Only part of this genome's gene assignments is listed here.
Class: Metabolism > Lipid metabolism

[Reactions]
  Apo-[acyl-carrier protein] => Acyl-carrier protein. CoA + Apo-[acyl-carrier protein] <=> Adenosine 3',5'-bisphosphate + Acyl-carrier protein (R01625, EC 2.7.8.7). Catalysed by holo-[acyl-carrier protein] synthase: acpS (YBT1520_01175).
